Reactions with no subsystem in an organism or community that the file does not name (part 12 of 43)
Subsystem of Generated from BioCyc Pathway/Genome Database (bernardnguyen/RetSynth), a genome-scale metabolic model of an organism or community that the file does not name. It holds 8972 reactions and 2146 genes.

2461. ABC-2-RXN-ATP/CPD-12045/WATER//ADP/BETA-L-ARABINOSE/Pi/PROTON.52., EC 3.6.3.17
   ATP [CCO-CYTOSOL] + alpha-L-arabinofuranose [CCO-PERI-BAC] + H2O [CCO-CYTOSOL] => ADP [CCO-CYTOSOL] + beta-L-arabinopyranose [CCO-CYTOSOL] + phosphate [CCO-CYTOSOL] + H+ [CCO-CYTOSOL]
   Genes: b1900 and b4460 and b1901

2462. TRANS-RXN-40-BETA-L-ARABINOSE/PROTON//CPD-12046/PROTON.42.
   beta-L-arabinopyranose [CCO-CYTOSOL] + H+ [CCO-PERI-BAC] => beta-L-arabinofuranose [CCO-PERI-BAC] + H+ [CCO-CYTOSOL]
   Genes: b1528

2463. ABC-2-RXN-ATP/CPD-12046/WATER//ADP/BETA-L-ARABINOSE/Pi/PROTON.52., EC 3.6.3.17
   ATP [CCO-CYTOSOL] + beta-L-arabinofuranose [CCO-PERI-BAC] + H2O [CCO-CYTOSOL] => ADP [CCO-CYTOSOL] + beta-L-arabinopyranose [CCO-CYTOSOL] + phosphate [CCO-CYTOSOL] + H+ [CCO-CYTOSOL]
   Genes: b1900 and b4460 and b1901

2464. TRANS-RXN-40-BETA-L-ARABINOSE/PROTON//ARABINOSE/PROTON.42.
   beta-L-arabinopyranose [CCO-CYTOSOL] + H+ [CCO-PERI-BAC] => alpha-L-arabinopyranose [CCO-PERI-BAC] + H+ [CCO-CYTOSOL]
   Genes: b1528

2465. ABC-2-RXN-ATP/ARABINOSE/WATER//ADP/BETA-L-ARABINOSE/Pi/PROTON.52., EC 3.6.3.17
   ATP [CCO-CYTOSOL] + alpha-L-arabinopyranose [CCO-PERI-BAC] + H2O [CCO-CYTOSOL] => ADP [CCO-CYTOSOL] + beta-L-arabinopyranose [CCO-CYTOSOL] + phosphate [CCO-CYTOSOL] + H+ [CCO-CYTOSOL]
   Genes: b1900 and b4460 and b1901

2466. TRANS-RXN-40-BETA-L-ARABINOSE/PROTON//BETA-L-ARABINOSE/PROTON.49.
   beta-L-arabinopyranose [CCO-CYTOSOL] + H+ [CCO-PERI-BAC] => beta-L-arabinopyranose [CCO-PERI-BAC] + H+ [CCO-CYTOSOL]
   Genes: b1528

2467. ABC-2-RXN-ATP/BETA-L-ARABINOSE/WATER//ADP/BETA-L-ARABINOSE/Pi/PROTON.59., EC 3.6.3.17
   ATP [CCO-CYTOSOL] + beta-L-arabinopyranose [CCO-PERI-BAC] + H2O [CCO-CYTOSOL] => ADP [CCO-CYTOSOL] + beta-L-arabinopyranose [CCO-CYTOSOL] + phosphate [CCO-CYTOSOL] + H+ [CCO-CYTOSOL]
   Genes: b1900 and b4460 and b1901

2468. TRANS-RXN-40-BETA-L-ARABINOSE/PROTON//CPD-15699/PROTON.42.
   beta-L-arabinopyranose [CCO-CYTOSOL] + H+ [CCO-PERI-BAC] => aldehydo-L-arabinose [CCO-PERI-BAC] + H+ [CCO-CYTOSOL]
   Genes: b1528

2469. ABC-2-RXN-ATP/CPD-15699/WATER//ADP/BETA-L-ARABINOSE/Pi/PROTON.52., EC 3.6.3.17
   ATP [CCO-CYTOSOL] + aldehydo-L-arabinose [CCO-PERI-BAC] + H2O [CCO-CYTOSOL] => ADP [CCO-CYTOSOL] + beta-L-arabinopyranose [CCO-CYTOSOL] + phosphate [CCO-CYTOSOL] + H+ [CCO-CYTOSOL]
   Genes: b1900 and b4460 and b1901

2470. TRANS-RXN-40-BETA-L-ARABINOSE/PROTON//L-ARABINOSE/PROTON.44.
   beta-L-arabinopyranose [CCO-CYTOSOL] + H+ [CCO-PERI-BAC] => L-arabinose [CCO-PERI-BAC] + H+ [CCO-CYTOSOL]
   Genes: b1528

2471. ABC-2-RXN-ATP/L-ARABINOSE/WATER//ADP/CPD-15699/Pi/PROTON.47., EC 3.6.3.17
   ATP [CCO-CYTOSOL] + L-arabinose [CCO-PERI-BAC] + H2O [CCO-CYTOSOL] => ADP [CCO-CYTOSOL] + aldehydo-L-arabinose [CCO-CYTOSOL] + phosphate [CCO-CYTOSOL] + H+ [CCO-CYTOSOL]
   Genes: b1900 and b4460 and b1901

2472. RXN-14808
   aldehydo-L-arabinose <=> L-Arabinose  (CCO-CYTOSOL)

2473. TRANS-RXN-40-CPD-15699/PROTON//CPD-12045/PROTON.35.
   aldehydo-L-arabinose [CCO-CYTOSOL] + H+ [CCO-PERI-BAC] => alpha-L-arabinofuranose [CCO-PERI-BAC] + H+ [CCO-CYTOSOL]
   Genes: b1528

2474. ABC-2-RXN-ATP/CPD-12045/WATER//ADP/CPD-15699/Pi/PROTON.45., EC 3.6.3.17
   ATP [CCO-CYTOSOL] + alpha-L-arabinofuranose [CCO-PERI-BAC] + H2O [CCO-CYTOSOL] => ADP [CCO-CYTOSOL] + aldehydo-L-arabinose [CCO-CYTOSOL] + phosphate [CCO-CYTOSOL] + H+ [CCO-CYTOSOL]
   Genes: b1900 and b4460 and b1901

2475. TRANS-RXN-40-CPD-15699/PROTON//CPD-12046/PROTON.35.
   aldehydo-L-arabinose [CCO-CYTOSOL] + H+ [CCO-PERI-BAC] => beta-L-arabinofuranose [CCO-PERI-BAC] + H+ [CCO-CYTOSOL]
   Genes: b1528

2476. ABC-2-RXN-ATP/CPD-12046/WATER//ADP/CPD-15699/Pi/PROTON.45., EC 3.6.3.17
   ATP [CCO-CYTOSOL] + beta-L-arabinofuranose [CCO-PERI-BAC] + H2O [CCO-CYTOSOL] => ADP [CCO-CYTOSOL] + aldehydo-L-arabinose [CCO-CYTOSOL] + phosphate [CCO-CYTOSOL] + H+ [CCO-CYTOSOL]
   Genes: b1900 and b4460 and b1901

2477. TRANS-RXN-40-CPD-15699/PROTON//ARABINOSE/PROTON.35.
   aldehydo-L-arabinose [CCO-CYTOSOL] + H+ [CCO-PERI-BAC] => alpha-L-arabinopyranose [CCO-PERI-BAC] + H+ [CCO-CYTOSOL]
   Genes: b1528

2478. ABC-2-RXN-ATP/ARABINOSE/WATER//ADP/CPD-15699/Pi/PROTON.45., EC 3.6.3.17
   ATP [CCO-CYTOSOL] + alpha-L-arabinopyranose [CCO-PERI-BAC] + H2O [CCO-CYTOSOL] => ADP [CCO-CYTOSOL] + aldehydo-L-arabinose [CCO-CYTOSOL] + phosphate [CCO-CYTOSOL] + H+ [CCO-CYTOSOL]
   Genes: b1900 and b4460 and b1901

2479. TRANS-RXN-40-CPD-15699/PROTON//BETA-L-ARABINOSE/PROTON.42.
   aldehydo-L-arabinose [CCO-CYTOSOL] + H+ [CCO-PERI-BAC] => beta-L-arabinopyranose [CCO-PERI-BAC] + H+ [CCO-CYTOSOL]
   Genes: b1528

2480. ABC-2-RXN-ATP/BETA-L-ARABINOSE/WATER//ADP/CPD-15699/Pi/PROTON.52., EC 3.6.3.17
   ATP [CCO-CYTOSOL] + beta-L-arabinopyranose [CCO-PERI-BAC] + H2O [CCO-CYTOSOL] => ADP [CCO-CYTOSOL] + aldehydo-L-arabinose [CCO-CYTOSOL] + phosphate [CCO-CYTOSOL] + H+ [CCO-CYTOSOL]
   Genes: b1900 and b4460 and b1901

2481. TRANS-RXN-40-CPD-15699/PROTON//CPD-15699/PROTON.35.
   aldehydo-L-arabinose [CCO-CYTOSOL] + H+ [CCO-PERI-BAC] => aldehydo-L-arabinose [CCO-PERI-BAC] + H+ [CCO-CYTOSOL]
   Genes: b1528

2482. ABC-2-RXN-ATP/CPD-15699/WATER//ADP/CPD-15699/Pi/PROTON.45., EC 3.6.3.17
   ATP [CCO-CYTOSOL] + aldehydo-L-arabinose [CCO-PERI-BAC] + H2O [CCO-CYTOSOL] => ADP [CCO-CYTOSOL] + aldehydo-L-arabinose [CCO-CYTOSOL] + phosphate [CCO-CYTOSOL] + H+ [CCO-CYTOSOL]
   Genes: b1900 and b4460 and b1901

2483. TRANS-RXN-40-CPD-15699/PROTON//L-ARABINOSE/PROTON.37.
   aldehydo-L-arabinose [CCO-CYTOSOL] + H+ [CCO-PERI-BAC] => L-arabinose [CCO-PERI-BAC] + H+ [CCO-CYTOSOL]
   Genes: b1528

2484. ABC-2-RXN-ATP/L-ARABINOSE/WATER//ADP/L-ARABINOSE/Pi/PROTON.49., EC 3.6.3.17
   ATP [CCO-CYTOSOL] + L-arabinose [CCO-PERI-BAC] + H2O [CCO-CYTOSOL] => ADP [CCO-CYTOSOL] + L-arabinose [CCO-CYTOSOL] + phosphate [CCO-CYTOSOL] + H+ [CCO-CYTOSOL]
   Genes: b1900 and b4460 and b1901

2485. TRANS-RXN-40-L-ARABINOSE/PROTON//CPD-12045/PROTON.37.
   L-arabinose [CCO-CYTOSOL] + H+ [CCO-PERI-BAC] => alpha-L-arabinofuranose [CCO-PERI-BAC] + H+ [CCO-CYTOSOL]
   Genes: b1528

2486. ABC-2-RXN-ATP/CPD-12045/WATER//ADP/L-ARABINOSE/Pi/PROTON.47., EC 3.6.3.17
   ATP [CCO-CYTOSOL] + alpha-L-arabinofuranose [CCO-PERI-BAC] + H2O [CCO-CYTOSOL] => ADP [CCO-CYTOSOL] + L-arabinose [CCO-CYTOSOL] + phosphate [CCO-CYTOSOL] + H+ [CCO-CYTOSOL]
   Genes: b1900 and b4460 and b1901

2487. TRANS-RXN-40-L-ARABINOSE/PROTON//CPD-12046/PROTON.37.
   L-arabinose [CCO-CYTOSOL] + H+ [CCO-PERI-BAC] => beta-L-arabinofuranose [CCO-PERI-BAC] + H+ [CCO-CYTOSOL]
   Genes: b1528

2488. ABC-2-RXN-ATP/CPD-12046/WATER//ADP/L-ARABINOSE/Pi/PROTON.47., EC 3.6.3.17
   ATP [CCO-CYTOSOL] + beta-L-arabinofuranose [CCO-PERI-BAC] + H2O [CCO-CYTOSOL] => ADP [CCO-CYTOSOL] + L-arabinose [CCO-CYTOSOL] + phosphate [CCO-CYTOSOL] + H+ [CCO-CYTOSOL]
   Genes: b1900 and b4460 and b1901

2489. TRANS-RXN-40-L-ARABINOSE/PROTON//ARABINOSE/PROTON.37.
   L-arabinose [CCO-CYTOSOL] + H+ [CCO-PERI-BAC] => alpha-L-arabinopyranose [CCO-PERI-BAC] + H+ [CCO-CYTOSOL]
   Genes: b1528

2490. ABC-2-RXN-ATP/ARABINOSE/WATER//ADP/L-ARABINOSE/Pi/PROTON.47., EC 3.6.3.17
   ATP [CCO-CYTOSOL] + alpha-L-arabinopyranose [CCO-PERI-BAC] + H2O [CCO-CYTOSOL] => ADP [CCO-CYTOSOL] + L-arabinose [CCO-CYTOSOL] + phosphate [CCO-CYTOSOL] + H+ [CCO-CYTOSOL]
   Genes: b1900 and b4460 and b1901

2491. TRANS-RXN-40-L-ARABINOSE/PROTON//BETA-L-ARABINOSE/PROTON.44.
   L-arabinose [CCO-CYTOSOL] + H+ [CCO-PERI-BAC] => beta-L-arabinopyranose [CCO-PERI-BAC] + H+ [CCO-CYTOSOL]
   Genes: b1528

2492. ABC-2-RXN-ATP/BETA-L-ARABINOSE/WATER//ADP/L-ARABINOSE/Pi/PROTON.54., EC 3.6.3.17
   ATP [CCO-CYTOSOL] + beta-L-arabinopyranose [CCO-PERI-BAC] + H2O [CCO-CYTOSOL] => ADP [CCO-CYTOSOL] + L-arabinose [CCO-CYTOSOL] + phosphate [CCO-CYTOSOL] + H+ [CCO-CYTOSOL]
   Genes: b1900 and b4460 and b1901

2493. TRANS-RXN-40-L-ARABINOSE/PROTON//CPD-15699/PROTON.37.
   L-arabinose [CCO-CYTOSOL] + H+ [CCO-PERI-BAC] => aldehydo-L-arabinose [CCO-PERI-BAC] + H+ [CCO-CYTOSOL]
   Genes: b1528

2494. ABC-2-RXN-ATP/CPD-15699/WATER//ADP/L-ARABINOSE/Pi/PROTON.47., EC 3.6.3.17
   ATP [CCO-CYTOSOL] + aldehydo-L-arabinose [CCO-PERI-BAC] + H2O [CCO-CYTOSOL] => ADP [CCO-CYTOSOL] + L-arabinose [CCO-CYTOSOL] + phosphate [CCO-CYTOSOL] + H+ [CCO-CYTOSOL]
   Genes: b1900 and b4460 and b1901

2495. TRANS-RXN-40-L-ARABINOSE/PROTON//L-ARABINOSE/PROTON.39.
   L-arabinose [CCO-CYTOSOL] + H+ [CCO-PERI-BAC] => L-arabinose [CCO-PERI-BAC] + H+ [CCO-CYTOSOL]
   Genes: b1528

2496. arabinose:proton symport
   H+ [CCO-PERI-BAC] + L-arabinose [CCO-PERI-BAC] => H+ [CCO-CYTOSOL] + L-arabinose [CCO-CYTOSOL]
   Genes: b2841

2497. TRANS-RXN-10-L-ARABINOSE/PROTON//CPD-12045/PROTON.37.
   L-arabinose [CCO-PERI-BAC] + H+ [CCO-PERI-BAC] => alpha-L-arabinofuranose [CCO-CYTOSOL] + H+ [CCO-CYTOSOL]
   Genes: b2841

2498. L-ARABINOSE-1-DEHYDROGENASE-RXN-CPD-12045/NAD//CPD-368/NADH/PROTON.35., EC 1.1.1.46
   alpha-L-arabinofuranose + NAD+ <=> L-arabinono-1,4-lactone + NADH + H+  (CCO-CYTOSOL)

2499. L-ARABINOSE-1-DEHYDROGENASE-RXN-CPD-12046/NAD//CPD-368/NADH/PROTON.35., EC 1.1.1.46
   beta-L-arabinofuranose + NAD+ <=> L-arabinono-1,4-lactone + NADH + H+  (CCO-CYTOSOL)

2500. L-Arabinose:NAD+ 1-oxidoreductase, EC 1.1.1.46
   L-Arabinofuranose + NAD+ <=> L-arabinono-1,4-lactone + NADH + H+  (CCO-CYTOSOL)

2501. TRANS-RXN-10-L-ARABINOSE/PROTON//CPD-12046/PROTON.37.
   L-arabinose [CCO-PERI-BAC] + H+ [CCO-PERI-BAC] => beta-L-arabinofuranose [CCO-CYTOSOL] + H+ [CCO-CYTOSOL]
   Genes: b2841

2502. TRANS-RXN-10-L-ARABINOSE/PROTON//ARABINOSE/PROTON.37.
   L-arabinose [CCO-PERI-BAC] + H+ [CCO-PERI-BAC] => alpha-L-arabinopyranose [CCO-CYTOSOL] + H+ [CCO-CYTOSOL]
   Genes: b2841

2503. TRANS-RXN-10-L-ARABINOSE/PROTON//BETA-L-ARABINOSE/PROTON.44.
   L-arabinose [CCO-PERI-BAC] + H+ [CCO-PERI-BAC] => beta-L-arabinopyranose [CCO-CYTOSOL] + H+ [CCO-CYTOSOL]
   Genes: b2841

2504. TRANS-RXN-10-L-ARABINOSE/PROTON//CPD-15699/PROTON.37.
   L-arabinose [CCO-PERI-BAC] + H+ [CCO-PERI-BAC] => aldehydo-L-arabinose [CCO-CYTOSOL] + H+ [CCO-CYTOSOL]
   Genes: b2841

2505. TRANS-RXN-10-L-ARABINOSE/PROTON//L-ARABINOSE/PROTON.39.
   L-arabinose [CCO-PERI-BAC] + H+ [CCO-PERI-BAC] => L-arabinose [CCO-CYTOSOL] + H+ [CCO-CYTOSOL]
   Genes: b2841

2506. TRANS-RXN-10-CPD-15699/PROTON//CPD-12045/PROTON.35.
   aldehydo-L-arabinose [CCO-PERI-BAC] + H+ [CCO-PERI-BAC] => alpha-L-arabinofuranose [CCO-CYTOSOL] + H+ [CCO-CYTOSOL]
   Genes: b2841

2507. TRANS-RXN-10-CPD-15699/PROTON//CPD-12046/PROTON.35.
   aldehydo-L-arabinose [CCO-PERI-BAC] + H+ [CCO-PERI-BAC] => beta-L-arabinofuranose [CCO-CYTOSOL] + H+ [CCO-CYTOSOL]
   Genes: b2841

2508. TRANS-RXN-10-CPD-15699/PROTON//ARABINOSE/PROTON.35.
   aldehydo-L-arabinose [CCO-PERI-BAC] + H+ [CCO-PERI-BAC] => alpha-L-arabinopyranose [CCO-CYTOSOL] + H+ [CCO-CYTOSOL]
   Genes: b2841

2509. TRANS-RXN-10-CPD-15699/PROTON//BETA-L-ARABINOSE/PROTON.42.
   aldehydo-L-arabinose [CCO-PERI-BAC] + H+ [CCO-PERI-BAC] => beta-L-arabinopyranose [CCO-CYTOSOL] + H+ [CCO-CYTOSOL]
   Genes: b2841

2510. TRANS-RXN-10-CPD-15699/PROTON//CPD-15699/PROTON.35.
   aldehydo-L-arabinose [CCO-PERI-BAC] + H+ [CCO-PERI-BAC] => aldehydo-L-arabinose [CCO-CYTOSOL] + H+ [CCO-CYTOSOL]
   Genes: b2841

2511. TRANS-RXN-10-CPD-15699/PROTON//L-ARABINOSE/PROTON.37.
   aldehydo-L-arabinose [CCO-PERI-BAC] + H+ [CCO-PERI-BAC] => L-arabinose [CCO-CYTOSOL] + H+ [CCO-CYTOSOL]
   Genes: b2841

2512. TRANS-RXN-10-BETA-L-ARABINOSE/PROTON//CPD-12045/PROTON.42.
   beta-L-arabinopyranose [CCO-PERI-BAC] + H+ [CCO-PERI-BAC] => alpha-L-arabinofuranose [CCO-CYTOSOL] + H+ [CCO-CYTOSOL]
   Genes: b2841

2513. TRANS-RXN-10-BETA-L-ARABINOSE/PROTON//CPD-12046/PROTON.42.
   beta-L-arabinopyranose [CCO-PERI-BAC] + H+ [CCO-PERI-BAC] => beta-L-arabinofuranose [CCO-CYTOSOL] + H+ [CCO-CYTOSOL]
   Genes: b2841

2514. TRANS-RXN-10-BETA-L-ARABINOSE/PROTON//ARABINOSE/PROTON.42.
   beta-L-arabinopyranose [CCO-PERI-BAC] + H+ [CCO-PERI-BAC] => alpha-L-arabinopyranose [CCO-CYTOSOL] + H+ [CCO-CYTOSOL]
   Genes: b2841

2515. TRANS-RXN-10-BETA-L-ARABINOSE/PROTON//BETA-L-ARABINOSE/PROTON.49.
   beta-L-arabinopyranose [CCO-PERI-BAC] + H+ [CCO-PERI-BAC] => beta-L-arabinopyranose [CCO-CYTOSOL] + H+ [CCO-CYTOSOL]
   Genes: b2841

2516. TRANS-RXN-10-BETA-L-ARABINOSE/PROTON//CPD-15699/PROTON.42.
   beta-L-arabinopyranose [CCO-PERI-BAC] + H+ [CCO-PERI-BAC] => aldehydo-L-arabinose [CCO-CYTOSOL] + H+ [CCO-CYTOSOL]
   Genes: b2841

2517. TRANS-RXN-10-BETA-L-ARABINOSE/PROTON//L-ARABINOSE/PROTON.44.
   beta-L-arabinopyranose [CCO-PERI-BAC] + H+ [CCO-PERI-BAC] => L-arabinose [CCO-CYTOSOL] + H+ [CCO-CYTOSOL]
   Genes: b2841

2518. TRANS-RXN-10-ARABINOSE/PROTON//CPD-12045/PROTON.35.
   alpha-L-arabinopyranose [CCO-PERI-BAC] + H+ [CCO-PERI-BAC] => alpha-L-arabinofuranose [CCO-CYTOSOL] + H+ [CCO-CYTOSOL]
   Genes: b2841

2519. TRANS-RXN-10-ARABINOSE/PROTON//CPD-12046/PROTON.35.
   alpha-L-arabinopyranose [CCO-PERI-BAC] + H+ [CCO-PERI-BAC] => beta-L-arabinofuranose [CCO-CYTOSOL] + H+ [CCO-CYTOSOL]
   Genes: b2841

2520. TRANS-RXN-10-ARABINOSE/PROTON//ARABINOSE/PROTON.35.
   alpha-L-arabinopyranose [CCO-PERI-BAC] + H+ [CCO-PERI-BAC] => alpha-L-arabinopyranose [CCO-CYTOSOL] + H+ [CCO-CYTOSOL]
   Genes: b2841

2521. TRANS-RXN-10-ARABINOSE/PROTON//BETA-L-ARABINOSE/PROTON.42.
   alpha-L-arabinopyranose [CCO-PERI-BAC] + H+ [CCO-PERI-BAC] => beta-L-arabinopyranose [CCO-CYTOSOL] + H+ [CCO-CYTOSOL]
   Genes: b2841

2522. TRANS-RXN-10-ARABINOSE/PROTON//CPD-15699/PROTON.35.
   alpha-L-arabinopyranose [CCO-PERI-BAC] + H+ [CCO-PERI-BAC] => aldehydo-L-arabinose [CCO-CYTOSOL] + H+ [CCO-CYTOSOL]
   Genes: b2841

2523. TRANS-RXN-10-ARABINOSE/PROTON//L-ARABINOSE/PROTON.37.
   alpha-L-arabinopyranose [CCO-PERI-BAC] + H+ [CCO-PERI-BAC] => L-arabinose [CCO-CYTOSOL] + H+ [CCO-CYTOSOL]
   Genes: b2841

2524. TRANS-RXN-10-CPD-12046/PROTON//CPD-12045/PROTON.35.
   beta-L-arabinofuranose [CCO-PERI-BAC] + H+ [CCO-PERI-BAC] => alpha-L-arabinofuranose [CCO-CYTOSOL] + H+ [CCO-CYTOSOL]
   Genes: b2841

2525. TRANS-RXN-10-CPD-12046/PROTON//CPD-12046/PROTON.35.
   beta-L-arabinofuranose [CCO-PERI-BAC] + H+ [CCO-PERI-BAC] => beta-L-arabinofuranose [CCO-CYTOSOL] + H+ [CCO-CYTOSOL]
   Genes: b2841

2526. TRANS-RXN-10-CPD-12046/PROTON//ARABINOSE/PROTON.35.
   beta-L-arabinofuranose [CCO-PERI-BAC] + H+ [CCO-PERI-BAC] => alpha-L-arabinopyranose [CCO-CYTOSOL] + H+ [CCO-CYTOSOL]
   Genes: b2841

2527. TRANS-RXN-10-CPD-12046/PROTON//BETA-L-ARABINOSE/PROTON.42.
   beta-L-arabinofuranose [CCO-PERI-BAC] + H+ [CCO-PERI-BAC] => beta-L-arabinopyranose [CCO-CYTOSOL] + H+ [CCO-CYTOSOL]
   Genes: b2841

2528. TRANS-RXN-10-CPD-12046/PROTON//CPD-15699/PROTON.35.
   beta-L-arabinofuranose [CCO-PERI-BAC] + H+ [CCO-PERI-BAC] => aldehydo-L-arabinose [CCO-CYTOSOL] + H+ [CCO-CYTOSOL]
   Genes: b2841

2529. TRANS-RXN-10-CPD-12046/PROTON//L-ARABINOSE/PROTON.37.
   beta-L-arabinofuranose [CCO-PERI-BAC] + H+ [CCO-PERI-BAC] => L-arabinose [CCO-CYTOSOL] + H+ [CCO-CYTOSOL]
   Genes: b2841

2530. TRANS-RXN-10-CPD-12045/PROTON//CPD-12045/PROTON.35.
   alpha-L-arabinofuranose [CCO-PERI-BAC] + H+ [CCO-PERI-BAC] => alpha-L-arabinofuranose [CCO-CYTOSOL] + H+ [CCO-CYTOSOL]
   Genes: b2841

2531. TRANS-RXN-10-CPD-12045/PROTON//CPD-12046/PROTON.35.
   alpha-L-arabinofuranose [CCO-PERI-BAC] + H+ [CCO-PERI-BAC] => beta-L-arabinofuranose [CCO-CYTOSOL] + H+ [CCO-CYTOSOL]
   Genes: b2841

2532. TRANS-RXN-10-CPD-12045/PROTON//ARABINOSE/PROTON.35.
   alpha-L-arabinofuranose [CCO-PERI-BAC] + H+ [CCO-PERI-BAC] => alpha-L-arabinopyranose [CCO-CYTOSOL] + H+ [CCO-CYTOSOL]
   Genes: b2841

2533. TRANS-RXN-10-CPD-12045/PROTON//BETA-L-ARABINOSE/PROTON.42.
   alpha-L-arabinofuranose [CCO-PERI-BAC] + H+ [CCO-PERI-BAC] => beta-L-arabinopyranose [CCO-CYTOSOL] + H+ [CCO-CYTOSOL]
   Genes: b2841

2534. TRANS-RXN-10-CPD-12045/PROTON//CPD-15699/PROTON.35.
   alpha-L-arabinofuranose [CCO-PERI-BAC] + H+ [CCO-PERI-BAC] => aldehydo-L-arabinose [CCO-CYTOSOL] + H+ [CCO-CYTOSOL]
   Genes: b2841

2535. TRANS-RXN-10-CPD-12045/PROTON//L-ARABINOSE/PROTON.37.
   alpha-L-arabinofuranose [CCO-PERI-BAC] + H+ [CCO-PERI-BAC] => L-arabinose [CCO-CYTOSOL] + H+ [CCO-CYTOSOL]
   Genes: b2841

2536. epi-isozizaene 5-monooxygenase, EC 1.14.13.106
   (+)-epi-isozizaene + 2 NADPH + 2 H+ + 2 oxygen => albaflavenone + 2 NADP+ + 3 H2O  (CCO-CYTOSOL)
   Genes: G-10612

2537. geranylgeranyl-diphosphate diphosphohydrolase (sclareol-forming), EC 4.2.3.141
   copal-8-ol-diphosphate + H2O => sclareol + diphosphate  (CCO-CYTOSOL)

2538. RXN-14573-CPD-15438/WATER//ALPHA-GLUCOSE/CPD0-1112/CPD-15437.51., EC 3.2.1.189
   dioscin + 3 H2O => alpha-D-glucopyranose + 2 beta-L-rhamnopyranose + diosgenin  (CCO-CYTOSOL)

2539. RXN-14573-CPD-15438/WATER//ALPHA-GLUCOSE/RHAMNOSE/CPD-15437.50., EC 3.2.1.189
   dioscin + 3 H2O => alpha-D-glucopyranose + 2 alpha-L-rhamnopyranose + diosgenin  (CCO-CYTOSOL)

2540. RXN-14573-CPD-15438/WATER//ALPHA-GLUCOSE/L-rhamnopyranose/CPD-15437.58., EC 3.2.1.189
   dioscin + 3 H2O => alpha-D-glucopyranose + 2 L-Rhamnose + diosgenin  (CCO-CYTOSOL)

2541. RXN-14573-CPD-15438/WATER//GLC/CPD0-1112/CPD-15437.41., EC 3.2.1.189
   dioscin + 3 H2O => beta-D-glucopyranose + 2 beta-L-rhamnopyranose + diosgenin  (CCO-CYTOSOL)

2542. RXN-14573-CPD-15438/WATER//GLC/RHAMNOSE/CPD-15437.40., EC 3.2.1.189
   dioscin + 3 H2O => beta-D-glucopyranose + 2 alpha-L-rhamnopyranose + diosgenin  (CCO-CYTOSOL)

2543. RXN-14573-CPD-15438/WATER//GLC/L-rhamnopyranose/CPD-15437.48., EC 3.2.1.189
   dioscin + 3 H2O => beta-D-glucopyranose + 2 L-Rhamnose + diosgenin  (CCO-CYTOSOL)

2544. RXN-14573-CPD-15438/WATER//Glucopyranose/CPD0-1112/CPD-15437.51., EC 3.2.1.189
   dioscin + 3 H2O => D-glucopyranose + 2 beta-L-rhamnopyranose + diosgenin  (CCO-CYTOSOL)

2545. RXN-14573-CPD-15438/WATER//Glucopyranose/RHAMNOSE/CPD-15437.50., EC 3.2.1.189
   dioscin + 3 H2O => D-glucopyranose + 2 alpha-L-rhamnopyranose + diosgenin  (CCO-CYTOSOL)

2546. RXN-14573, EC 3.2.1.189
   dioscin + 3 H2O => D-glucopyranose + 2 L-Rhamnose + diosgenin  (CCO-CYTOSOL)

2547. L-asparagine transport in via proton symport
   H+ [CCO-PERI-BAC] + L-asparagine [CCO-PERI-BAC] => H+ [CCO-CYTOSOL] + L-asparagine [CCO-CYTOSOL]

2548. RXN-16415-CPD-17326/ATP/CO-A//CPD-17328/AMP/PPI.38., EC 6.2.1.3
   (9Z,12Z,15Z,18Z)-tetracosatetraenoate + ATP + coenzyme A <=> (9Z,12Z,15Z,18Z)-tetracosatetraenoyl-CoA + AMP + diphosphate  (CCO-CYTOSOL)
   Genes: AT2G47240

2549. RXN-13688-CPD-13179/NAD//17-BETA-HYDROXY-5ALPHA-ANDROSTAN-3-O/NADH/PROTON.64., EC 1.1.1.50, 1.1.1.213, 1.1.1.357
   5-alpha-androstan-3alpha,17beta-diol + NAD+ <=> 17-beta-hydroxy-5-alpha-androstan-3-one + NADH + H+  (CCO-CYTOSOL)

2550. RXN-13688-CPD-13179/NADP//17-BETA-HYDROXY-5ALPHA-ANDROSTAN-3-O/NADPH/PROTON.66., EC 1.1.1.50, 1.1.1.213, 1.1.1.357
   5-alpha-androstan-3alpha,17beta-diol + NADP+ <=> 17-beta-hydroxy-5-alpha-androstan-3-one + NADPH + H+  (CCO-CYTOSOL)

2551. 1.1.1.210-RXN
   5-alpha-androstan-3beta,17beta-diol + NADP+ <=> 17-beta-hydroxy-5-alpha-androstan-3-one + NADPH + H+  (CCO-CYTOSOL)
   Genes: (HS08829) or (AT2G37770) or (AT2G37760)

2552. RXN-12264-CPD-13179/NAD//17-BETA-HYDROXY-5ALPHA-ANDROSTAN-3-O/NADH/PROTON.64., EC 1.1.1.213
   5-alpha-androstan-3alpha,17beta-diol + NAD+ <=> 17-beta-hydroxy-5-alpha-androstan-3-one + NADH + H+  (CCO-CYTOSOL)
   Genes: (HS06629) or (UNQ835/PRO1773) or (HS07754)

2553. RXN-12264-CPD-13179/NADP//17-BETA-HYDROXY-5ALPHA-ANDROSTAN-3-O/NADPH/PROTON.66., EC 1.1.1.213
   5-alpha-androstan-3alpha,17beta-diol + NADP+ <=> 17-beta-hydroxy-5-alpha-androstan-3-one + NADPH + H+  (CCO-CYTOSOL)
   Genes: (HS06629) or (UNQ835/PRO1773) or (HS07754)

2554. 1.1.1.53-RXN-CPD-13179/NAD//17-BETA-HYDROXY-5ALPHA-ANDROSTAN-3-O/NADH/PROTON.64.
   5-alpha-androstan-3alpha,17beta-diol + NAD+ <=> 17-beta-hydroxy-5-alpha-androstan-3-one + NADH + H+  (CCO-CYTOSOL)

2555. RXN-13688-CPD-7238/NAD//CPD-10548/NADH/PROTON.36., EC 1.1.1.50, 1.1.1.213, 1.1.1.357
   5beta-cholestane-3alpha,7alpha-diol + NAD+ <=> 7alpha-hydroxy-5beta-cholestan-3-one + NADH + H+  (CCO-CYTOSOL)

2556. RXN-13688-CPD-7238/NADP//CPD-10548/NADPH/PROTON.38., EC 1.1.1.50, 1.1.1.213, 1.1.1.357
   5beta-cholestane-3alpha,7alpha-diol + NADP+ <=> 7alpha-hydroxy-5beta-cholestan-3-one + NADPH + H+  (CCO-CYTOSOL)

2557. RXN0-1842, EC 2.3.1.251
   a 1-palmitoyl-2-acyl-phosphatidylcholine + a lipid A => a lipid B + a 2-acyl 1-lyso-phosphatidylcholine  (CCO-CYTOSOL)
   Genes: b0622

2558. RXN-16275, EC 2.3.1.251
   a 1-palmitoyl-2-acyl-phosphatidylcholine + lipid IVA <=> a 2-acyl 1-lyso-phosphatidylcholine + lipid IVB  (CCO-CYTOSOL)

2559. RXN-16274, EC 2.3.1.251
   a 1-palmitoyl-2-acyl-phosphatidylcholine + lipid IIA <=> a 2-acyl 1-lyso-phosphatidylcholine + lipid IIB  (CCO-CYTOSOL)

2560. Renilla-luciferin:oxygen 2-oxidoreductase (decarboxylating), EC 1.13.12.5
   renilla luciferin + oxygen => hnu + oxidized renilla luciferin + CO2  (CCO-CYTOSOL)
   Genes: G-14738

2561. RXN-8336, EC 5.2.1.-
   trans-caffeate + hnu => cis-caffeate  (CCO-CYTOSOL)

2562. RXN-8332, EC 1.10.3.1
   2 cis-caffeate + oxygen => 2 (2Z)-3-(3,4-dioxocyclohexa-1,5-dien-1-yl)prop-2-enoate + 2 H2O  (CCO-CYTOSOL)

2563. RXN-9473.ce
   Fe(II)-nicotianamine [CCO-EXTRACELLULAR] => Fe(II)-nicotianamine [CCO-CYTOSOL]
   Genes: G-10709

2564. RXN-14595-CPD-15451/WATER//CPD-9249/ARABINOSE.36., EC 3.2.1.195
   ginsenoside Rb2 + H2O => ginsenoside Rd + alpha-L-arabinopyranose  (CCO-CYTOSOL)
   Genes: () or ()

2565. RXN-11131-CPD-9249/WATER//CPD-12100/ALPHA-GLUCOSE.40.
   ginsenoside Rd + H2O => ginsenoside F2 + alpha-D-glucopyranose  (CCO-CYTOSOL)
   Genes: () or (G-17628) or ()

2566. RXN-14605-CPD-12100/WATER//CPD-15450/ALPHA-GLUCOSE.41., EC 3.2.1.193
   ginsenoside F2 + H2O => ginsenoside C-K + alpha-D-glucopyranose  (CCO-CYTOSOL)
   Genes: () or (G-17628) or ()

2567. RXN-14605-CPD-12100/WATER//CPD-15450/GLC.31., EC 3.2.1.193
   ginsenoside F2 + H2O => ginsenoside C-K + beta-D-glucopyranose  (CCO-CYTOSOL)
   Genes: () or (G-17628) or ()

2568. RXN-14605, EC 3.2.1.193
   ginsenoside F2 + H2O => ginsenoside C-K + D-glucopyranose  (CCO-CYTOSOL)
   Genes: () or (G-17628) or ()

2569. RXN-11131-CPD-9249/WATER//CPD-12100/GLC.30.
   ginsenoside Rd + H2O => ginsenoside F2 + beta-D-glucopyranose  (CCO-CYTOSOL)
   Genes: () or (G-17628) or ()

2570. RXN-14617-CPD-9249/WATER//CPD-15450/ALPHA-GLUCOSE.40., EC 3.2.1.191
   ginsenoside Rd + 2 H2O => ginsenoside C-K + 2 alpha-D-glucopyranose  (CCO-CYTOSOL)
   Genes: () or (G-17628) or ()

2571. RXN-14617-CPD-9249/WATER//CPD-15450/GLC.30., EC 3.2.1.191
   ginsenoside Rd + 2 H2O => ginsenoside C-K + 2 beta-D-glucopyranose  (CCO-CYTOSOL)
   Genes: () or (G-17628) or ()

2572. RXN-14602-CPD-9249/WATER//CPD-15450/ALPHA-GLUCOSE.40., EC 3.2.1.191, 3.2.1.193
   ginsenoside Rd + 2 H2O => ginsenoside C-K + 2 alpha-D-glucopyranose  (CCO-CYTOSOL)
   Genes: (G-17628) or ()

2573. RXN-14602-CPD-9249/WATER//CPD-15450/GLC.30., EC 3.2.1.191, 3.2.1.193
   ginsenoside Rd + 2 H2O => ginsenoside C-K + 2 beta-D-glucopyranose  (CCO-CYTOSOL)
   Genes: (G-17628) or ()

2574. RXN-14617, EC 3.2.1.191
   ginsenoside Rd + 2 H2O => ginsenoside C-K + 2 D-glucopyranose  (CCO-CYTOSOL)
   Genes: () or (G-17628) or ()

2575. RXN-14595-CPD-15451/WATER//CPD-9249/BETA-L-ARABINOSE.43., EC 3.2.1.195
   ginsenoside Rb2 + H2O => ginsenoside Rd + beta-L-arabinopyranose  (CCO-CYTOSOL)
   Genes: () or ()

2576. RXN-14595, EC 3.2.1.195
   ginsenoside Rb2 + H2O => ginsenoside Rd + L-Arabinose  (CCO-CYTOSOL)
   Genes: () or ()

2577. 2-trans,6-trans-Farnesol 2-cis-trans-isomerase, EC 5.2.1.9
   (2E,6E)-farnesol <=> 2-cis,6-trans-farnesol  (CCO-CYTOSOL)

2578. RXN-14142[CCO-PERI-BAC]-DGMP/WATER//DEOXYGUANOSINE/Pi.44., EC 3.1.3.89
   dGMP + H2O => 2'-deoxyguanosine + phosphate  (CCO-PERI-BAC)
   Genes: (b0383) or (b0480) or (b4055)

2579. TRANS-RXN-108-DEOXYGUANOSINE/PROTON//DEOXYGUANOSINE/PROTON.45.
   2'-deoxyguanosine [CCO-PERI-BAC] + H+ [CCO-PERI-BAC] => 2'-deoxyguanosine [CCO-CYTOSOL] + H+ [CCO-CYTOSOL]
   Genes: b2964

2580. astaxanthin hydroxylase, EC 1.14.13.-
   3S,3'S-astaxanthin + 2 NADH + 2 H+ + 2 oxygen <=> 2,3,2',3'-tetrahydroxy-beta,beta-carotene-4,4'-dione + 2 NAD+ + 2 H2O  (CCO-CYTOSOL)
   Genes: G-43909

2581. CARBONYL-REDUCTASE-NADPH-RXN-CPD-18995/NADP//CPD-18988/NADPH/PROTON.39., EC 1.1.1.184
   2-octanol + NADP+ <=> 2-octanone + NADPH + H+  (CCO-CYTOSOL)

2582. RXN-12448-CPD-18995/NAD//CPD-18988/NADH/PROTON.37., EC 1.1.1.1
   2-octanol + NAD+ <=> 2-octanone + NADH + H+  (CCO-CYTOSOL)
   Genes: cg3107

2583. CARBONYL-REDUCTASE-NADPH-RXN-CPD-18993/NADP//CPD-13223/NADPH/PROTON.39., EC 1.1.1.184
   2-hexanol + NADP+ <=> hexan-3-one + NADPH + H+  (CCO-CYTOSOL)

2584. RXN-12448-CPD-18993/NAD//CPD-13223/NADH/PROTON.37., EC 1.1.1.1
   2-hexanol + NAD+ <=> hexan-3-one + NADH + H+  (CCO-CYTOSOL)
   Genes: cg3107

2585. CARBONYL-REDUCTASE-NADPH-RXN-CPD-12749/NADP//CPD-18990/NADPH/PROTON.39., EC 1.1.1.184
   2-decanol + NADP+ <=> 2-decanone + NADPH + H+  (CCO-CYTOSOL)

2586. RXN-12448-CPD-12749/NAD//CPD-18990/NADH/PROTON.37., EC 1.1.1.1
   2-decanol + NAD+ <=> 2-decanone + NADH + H+  (CCO-CYTOSOL)
   Genes: cg3107

2587. 3.1.4.10-RXN-CPD-8320//CPD-17272/CPD-1121.29., EC 4.6.1.13
   1-16:0-2-18:1-phosphatidylinositol <=> 1-oleoyl-2-palmitoyl-glycerol + D-myo-inositol 1,2-cyclic phosphate  (CCO-CYTOSOL)
   Genes: G-11626

2588. 3.1.4.10-RXN-CPD66-45//CPD66-34/CPD-1121.28., EC 4.6.1.13
   dipalmitoyl-L-1-phosphatidyl-inositol <=> 1,2-dipalmitoylglycerol + D-myo-inositol 1,2-cyclic phosphate  (CCO-CYTOSOL)
   Genes: G-11626

2589. 2-ACYLGLYCEROL-O-ACYLTRANSFERASE-RXN-CPD66-43/PALMITYL-COA//CPD66-34/CO-A.37., EC 2.3.1.22
   2-palmitoylglycerol + palmitoyl-CoA <=> 1,2-dipalmitoylglycerol + coenzyme A  (CCO-CYTOSOL)

2590. RXN-16261-CPD66-45/WATER//CPD66-34/D-MYO-INOSITOL-1-MONOPHOSPHATE/PROTON.63., EC 3.1.4.11
   dipalmitoyl-L-1-phosphatidyl-inositol + H2O <=> 1,2-dipalmitoylglycerol + 1D-myo-inositol 1-monophosphate + H+  (CCO-CYTOSOL)

2591. 1-alkyl-2-acetyl-m-glycerol:CDPcholine choline phosphotransferase, EC 2.7.8.2
   1,2-dipalmitoylglycerol + CDP-choline => 1,2-dipalmitoyl-phosphatidylcholine + CMP + H+  (CCO-CYTOSOL)
   Genes: (G-6304) or (AT1G13560) or (AT3G25585) or (YNL130C) or () or (HS05844)

2592. RXN-16261-CPD-8320/WATER//CPD-17272/D-MYO-INOSITOL-1-MONOPHOSPHATE/PROTON.64., EC 3.1.4.11
   1-16:0-2-18:1-phosphatidylinositol + H2O <=> 1-oleoyl-2-palmitoyl-glycerol + 1D-myo-inositol 1-monophosphate + H+  (CCO-CYTOSOL)

2593. RXN-16027, EC 2.4.1.46
   UDP-alpha-D-galactose + 1-oleoyl-2-palmitoyl-glycerol <=> 1-18:1-2-16:0-monogalactosyldiacylglycerol + UDP + H+  (CCO-CYTOSOL)
   Genes: (AT4G31780) or (AT5G20410) or (AT2G11810) or (G-14491)

2594. RXN-14912, EC 3.1.1.26
   1-18:1-2-16:0-monogalactosyldiacylglycerol + H2O => sn-1-lyso-2-16:0-monogalactosyldiacylglycerol + oleate + H+  (CCO-CYTOSOL)
   Genes: G-17734

2595. FAAH, EC 3.5.1.99
   oleamide + H2O <=> oleate + ammonium  (CCO-CYTOSOL)
   Genes: HS04139

2596. oleate:oxygen (10S)-oxidoreductase, EC 1.13.11.77
   oleate + oxygen => (8E,10S)-10-hydroperoxyoctadec-8-enoate  (CCO-CYTOSOL)

2597. oleate ethyl ester synthase
   oleate + ethanol + H+ => ethyl oleate + H2O  (CCO-CYTOSOL)
   Genes: HS11616

2598. (R)-10-Hydroxystearate 10-hydro-lyase, EC 4.2.1.53
   (R)-10-Hydroxystearate <=> oleate + H2O  (CCO-CYTOSOL)

2599. oleate reductase/decarboxylase
   oleate + hydrogen peroxide + H+ => 1E,8Z-heptadecadiene + CO2 + 2 H2O  (CCO-CYTOSOL)
   Genes: G-15085

2600. 2.3.1.73-RXN-CPD-12868/CPD-17272//CPD-16717/CPD-16017.41.
   cycloeucalenone + 1-oleoyl-2-palmitoyl-glycerol <=> 1-stearoyl-sn-glycerol + ergosteryl oleate  (CCO-CYTOSOL)

2601. ACYLGLYCEROL-KINASE-RXN-CPD-16717/ATP//CPD0-2113/ADP/PROTON.36., EC 2.7.1.94
   1-stearoyl-sn-glycerol + ATP <=> 1-stearoyl-sn-glycerol 3-phosphate + ADP + H+  (CCO-CYTOSOL)

2602. 3.1.1.--RXN-CPD-17272/WATER//CPD-11690/PALMITATE/PROTON.44.
   1-oleoyl-2-palmitoyl-glycerol + H2O => 1-oleoyl-sn-glycerol + palmitate + H+  (CCO-CYTOSOL)

2603. palmitate reductase/decarboxylase
   palmitate + hydrogen peroxide + H+ => 1-pentadecene + CO2 + 2 H2O  (CCO-CYTOSOL)
   Genes: G-15085

2604. Palmitaldehyde:NAD+ oxidoreductase, EC 1.2.1.3
   palmitaldehyde + NAD+ + H2O <=> palmitate + NADH + 2 H+  (CCO-CYTOSOL)
   Genes: HS01061

2605. LONG-CHAIN-ALCOHOL-DEHYDROGENASE-RXN-CPD-348/NAD/WATER//PALMITATE/NADH/PROTON.41., EC 1.1.1.192
   1-hexadecanol + 2 NAD+ + H2O <=> palmitate + 2 NADH + 3 H+  (CCO-CYTOSOL)

2606. 3.1.4.36-RXN, EC 3.1.4.43
   D-myo-inositol 1,2-cyclic phosphate + H2O => 1D-myo-inositol 1-monophosphate + H+  (CCO-CYTOSOL)
   Genes: G-11626

2607. RXN-17427, EC 1.3.1.111
   geranylgeranyl bacteriopheophytin + 3 NADPH + 3 H+ => bacteriopheophytin a + 3 NADP+  (CCO-CYTOSOL)
   Genes: (G-10095) or (G-10085)

2608. BpUGAT, EC 2.4.1.254
   cyanidin-3-O-beta-D-glucoside + UDP-alpha-D-glucuronate <=> cyanidin 3-O-beta-(2-O-beta-D-glucosyluronate)-beta-D-glucoside + UDP  (CCO-CYTOSOL)
   Genes: G-12250

2609. RXN-8555, EC 4.2.3.-
   (2E,6E)-farnesyl diphosphate => seli-3,7(11)-diene + diphosphate  (CCO-CYTOSOL)
   Genes: AG4

2610. rxn04528, EC 1.13.12.-
   5-deoxy-dihydrokalafungin + oxygen => dihydrokalafungin + H2O  (CCO-CYTOSOL)
   Genes: SCO5081

2611. D-Galactose ABC transport, EC 3.6.3.17
   ATP [CCO-CYTOSOL] + Galactose [CCO-PERI-BAC] + H2O [CCO-CYTOSOL] => ADP [CCO-CYTOSOL] + phosphate [CCO-CYTOSOL] + Galactose [CCO-CYTOSOL] + H+ [CCO-CYTOSOL]
   Genes: b2149 and b2148 and b2150

2612. ABC-18-RXN-ATP/ALPHA-D-GALACTOSE/WATER//ADP/ALPHA-D-GALACTOSE/Pi/PROTON.61., EC 3.6.3.17
   ATP [CCO-CYTOSOL] + alpha-D-galactose [CCO-PERI-BAC] + H2O [CCO-CYTOSOL] => ADP [CCO-CYTOSOL] + alpha-D-galactose [CCO-CYTOSOL] + phosphate [CCO-CYTOSOL] + H+ [CCO-CYTOSOL]
   Genes: b2149 and b2148 and b2150

2613. ABC-18-RXN-ATP/ALPHA-D-GALACTOSE/WATER//ADP/GALACTOSE/Pi/PROTON.53., EC 3.6.3.17
   ATP [CCO-CYTOSOL] + alpha-D-galactose [CCO-PERI-BAC] + H2O [CCO-CYTOSOL] => ADP [CCO-CYTOSOL] + beta-D-galactose [CCO-CYTOSOL] + phosphate [CCO-CYTOSOL] + H+ [CCO-CYTOSOL]
   Genes: b2149 and b2148 and b2150

2614. ABC-18-RXN-ATP/ALPHA-D-GALACTOSE/WATER//ADP/D-galactopyranose/Pi/PROTON.61., EC 3.6.3.17
   ATP [CCO-CYTOSOL] + alpha-D-galactose [CCO-PERI-BAC] + H2O [CCO-CYTOSOL] => ADP [CCO-CYTOSOL] + Galactose [CCO-CYTOSOL] + phosphate [CCO-CYTOSOL] + H+ [CCO-CYTOSOL]
   Genes: b2149 and b2148 and b2150

2615. ABC-18-RXN-ATP/GALACTOSE/WATER//ADP/ALPHA-D-GALACTOSE/Pi/PROTON.53., EC 3.6.3.17
   ATP [CCO-CYTOSOL] + beta-D-galactose [CCO-PERI-BAC] + H2O [CCO-CYTOSOL] => ADP [CCO-CYTOSOL] + alpha-D-galactose [CCO-CYTOSOL] + phosphate [CCO-CYTOSOL] + H+ [CCO-CYTOSOL]
   Genes: b2149 and b2148 and b2150

2616. ABC-18-RXN-ATP/GALACTOSE/WATER//ADP/GALACTOSE/Pi/PROTON.45., EC 3.6.3.17
   ATP [CCO-CYTOSOL] + beta-D-galactose [CCO-PERI-BAC] + H2O [CCO-CYTOSOL] => ADP [CCO-CYTOSOL] + beta-D-galactose [CCO-CYTOSOL] + phosphate [CCO-CYTOSOL] + H+ [CCO-CYTOSOL]
   Genes: b2149 and b2148 and b2150

2617. ABC-18-RXN-ATP/GALACTOSE/WATER//ADP/D-galactopyranose/Pi/PROTON.53., EC 3.6.3.17
   ATP [CCO-CYTOSOL] + beta-D-galactose [CCO-PERI-BAC] + H2O [CCO-CYTOSOL] => ADP [CCO-CYTOSOL] + Galactose [CCO-CYTOSOL] + phosphate [CCO-CYTOSOL] + H+ [CCO-CYTOSOL]
   Genes: b2149 and b2148 and b2150

2618. ABC-18-RXN-ATP/D-galactopyranose/WATER//ADP/ALPHA-D-GALACTOSE/Pi/PROTON.61., EC 3.6.3.17
   ATP [CCO-CYTOSOL] + Galactose [CCO-PERI-BAC] + H2O [CCO-CYTOSOL] => ADP [CCO-CYTOSOL] + alpha-D-galactose [CCO-CYTOSOL] + phosphate [CCO-CYTOSOL] + H+ [CCO-CYTOSOL]
   Genes: b2149 and b2148 and b2150

2619. ABC-18-RXN-ATP/D-galactopyranose/WATER//ADP/GALACTOSE/Pi/PROTON.53., EC 3.6.3.17
   ATP [CCO-CYTOSOL] + Galactose [CCO-PERI-BAC] + H2O [CCO-CYTOSOL] => ADP [CCO-CYTOSOL] + beta-D-galactose [CCO-CYTOSOL] + phosphate [CCO-CYTOSOL] + H+ [CCO-CYTOSOL]
   Genes: b2149 and b2148 and b2150

2620. ABC-18-RXN-ATP/D-galactopyranose/WATER//ADP/D-galactopyranose/Pi/PROTON.61., EC 3.6.3.17
   ATP [CCO-CYTOSOL] + Galactose [CCO-PERI-BAC] + H2O [CCO-CYTOSOL] => ADP [CCO-CYTOSOL] + Galactose [CCO-CYTOSOL] + phosphate [CCO-CYTOSOL] + H+ [CCO-CYTOSOL]
   Genes: b2149 and b2148 and b2150

2621. 3.1.4.49-RXN-CPD-17894/WATER//CPD-17858/CPD-12601/PROTON.44.
   beta-D-mannosyl-(C55 omega-saturated dolichyl phosphate) + H2O => omega-saturated C55 dolichol phosphate + beta-D-mannopyranose + H+  (CCO-CYTOSOL)

2622. 3.1.4.49-RXN-CPD-17894/WATER//CPD-17858/CPD-13559/PROTON.44.
   beta-D-mannosyl-(C55 omega-saturated dolichyl phosphate) + H2O => omega-saturated C55 dolichol phosphate + alpha-D-mannopyranose + H+  (CCO-CYTOSOL)

2623. 3.1.4.49-RXN-CPD-17894/WATER//CPD-17858/CPD-15373/PROTON.44.
   beta-D-mannosyl-(C55 omega-saturated dolichyl phosphate) + H2O => omega-saturated C55 dolichol phosphate + aldehydo-D-mannose + H+  (CCO-CYTOSOL)

2624. 3.1.4.49-RXN-CPD-17894/WATER//CPD-17858/MANNOSE/PROTON.42.
   beta-D-mannosyl-(C55 omega-saturated dolichyl phosphate) + H2O => omega-saturated C55 dolichol phosphate + D-mannose + H+  (CCO-CYTOSOL)

2625. 3.1.4.49-RXN-CPD-171/WATER//CPD-17833/CPD-12601/PROTON.42.
   a dolichyl beta-D-mannosyl phosphate + H2O => C80 dolichol phosphate + beta-D-mannopyranose + H+  (CCO-CYTOSOL)

2626. 2.4.2.32-RXN-CPD-17833/UDP-D-XYLOSE//CPD-175/UDP.36.
   C80 dolichol phosphate + UDP-alpha-D-xylose <=> dolichyl D-xylosyl phosphate + UDP  (CCO-CYTOSOL)

2627. DOLICHYLDIPHOSPHATASE-RXN-CPD-17851/WATER//CPD-17833/Pi/PROTON.37., EC 3.6.1.43
   C80 dolichol diphosphate + H2O <=> C80 dolichol phosphate + phosphate + H+  (CCO-CYTOSOL)

2628. DOLICHYL-PHOSPHATASE-RXN-CPD-17833/WATER//CPD-17840/Pi.30., EC 3.1.3.51
   C80 dolichol phosphate + H2O => C80 dolichol + phosphate  (CCO-CYTOSOL)

2629. DOLICHOL-O-ACYLTRANSFERASE-RXN-PALMITYL-COA/CPD-17840//CPD-8189/CO-A.38., EC 2.3.1.123
   palmitoyl-CoA + C80 dolichol => dolichyl palmitate + coenzyme A  (CCO-CYTOSOL)

2630. 3.1.4.49-RXN-CPD-171/WATER//CPD-17833/CPD-13559/PROTON.42.
   a dolichyl beta-D-mannosyl phosphate + H2O => C80 dolichol phosphate + alpha-D-mannopyranose + H+  (CCO-CYTOSOL)

2631. 3.1.4.49-RXN-CPD-171/WATER//CPD-17833/CPD-15373/PROTON.42.
   a dolichyl beta-D-mannosyl phosphate + H2O => C80 dolichol phosphate + aldehydo-D-mannose + H+  (CCO-CYTOSOL)

2632. 3.1.4.49-RXN-CPD-171/WATER//CPD-17833/MANNOSE/PROTON.40.
   a dolichyl beta-D-mannosyl phosphate + H2O => C80 dolichol phosphate + D-mannose + H+  (CCO-CYTOSOL)

2633. 3.1.4.49-RXN-CPD-171/WATER//DOLICHOLP/CPD-12601/PROTON.42.
   a dolichyl beta-D-mannosyl phosphate + H2O => a dolichyl phosphate + beta-D-mannopyranose + H+  (CCO-CYTOSOL)

2634. 3.6.1.44-RXN
   alpha-D-Glc-(1->2)-alpha-D-Glc-(1->3)-alpha-D-Glc-(1->3)-alpha-D-Man-(1->2)-alpha-D-Man-(1->2)-alpha-D-Man-(1->3)-[alpha-D-Man-(1->2)-alpha-D-Man-(1->3)-[alpha-D-Man-(1->2)-alpha-D-Man-(1->6)]-alpha-D-Man-(1->6)]-beta-D-Man-(1->4)-beta-D-GlcNAc-(1->4)-alpha-D-GlcNAc-diphosphodolichol + H2O <=> a dolichyl phosphate + 2 H+ + (glucosyl)3-(mannosyl)9-(N-acetylglucosaminyl)2-phosphate  (CCO-CYTOSOL)

2635. 2.4.1.109-RXN
   a dolichyl beta-D-mannosyl phosphate + a [protein]-(L-serine/L-threonine) <=> a dolichyl phosphate + a [protein]-O-D-mannosyl-(L-serine/L-threonine) + H+  (CCO-CYTOSOL)

2636. 3.1.4.49-RXN-CPD-171/WATER//DOLICHOLP/CPD-13559/PROTON.42.
   a dolichyl beta-D-mannosyl phosphate + H2O => a dolichyl phosphate + alpha-D-mannopyranose + H+  (CCO-CYTOSOL)

2637. 3.1.4.49-RXN-CPD-171/WATER//DOLICHOLP/CPD-15373/PROTON.42.
   a dolichyl beta-D-mannosyl phosphate + H2O => a dolichyl phosphate + aldehydo-D-mannose + H+  (CCO-CYTOSOL)

2638. 3.1.4.49-RXN
   a dolichyl beta-D-mannosyl phosphate + H2O => a dolichyl phosphate + D-mannose + H+  (CCO-CYTOSOL)

2639. RXN-15051-CPD-8835/NAD//CPD-15919/NADH/PROTON.36., EC 1.1.1.386
   (4R)-(-)-ipsdienol + NAD+ <=> ipsdienone + NADH + H+  (CCO-CYTOSOL)
   Genes: G-17850

2640. RXN-15051-CPD-8835/NADP//CPD-15919/NADPH/PROTON.38., EC 1.1.1.386
   (4R)-(-)-ipsdienol + NADP+ <=> ipsdienone + NADPH + H+  (CCO-CYTOSOL)
   Genes: G-17850

2641. RXN-14633-CPD-15469/WATER//CPD-15472/ALPHA-GLUCOSE.41., EC 3.2.1.186
   protodioscin + H2O => 26-degluco-protodioscin + alpha-D-glucopyranose  (CCO-CYTOSOL)

2642. RXN-14633-CPD-15469/WATER//CPD-15472/GLC.31., EC 3.2.1.186
   protodioscin + H2O => 26-degluco-protodioscin + beta-D-glucopyranose  (CCO-CYTOSOL)

2643. RXN-14633, EC 3.2.1.186
   protodioscin + H2O => 26-degluco-protodioscin + D-glucopyranose  (CCO-CYTOSOL)

2644. (S)-6-Hydroxynicotine:oxygen oxidoreductase, EC 1.5.3.5
   (S)-6-hydroxynicotine + oxygen + H2O => 6-hydroxypseudooxynicotine + hydrogen peroxide  (CCO-CYTOSOL)
   Genes: (G-43966) or (G-119)

2645. RXN-14179-SCOPOLIN/WATER//SCOPOLETIN/ALPHA-GLUCOSE.41., EC 3.2.1.21
   scopolin + H2O => scopoletin + alpha-D-glucopyranose  (CCO-CYTOSOL)
   Genes: (AT1G66280) or (AT3G09260) or (AT1G66270)

2646. RXN-14179-SCOPOLIN/WATER//SCOPOLETIN/GLC.31., EC 3.2.1.21
   scopolin + H2O => scopoletin + beta-D-glucopyranose  (CCO-CYTOSOL)
   Genes: (AT1G66280) or (AT3G09260) or (AT1G66270)

2647. RXN-14179, EC 3.2.1.21
   scopolin + H2O => scopoletin + D-glucopyranose  (CCO-CYTOSOL)
   Genes: (AT1G66280) or (AT3G09260) or (AT1G66270)

2648. (2E,6E)-farnesol:NAD+ 1-oxidoreductase, EC 1.1.1.354
   (2E,6E)-farnesol + NAD+ <=> (2E,6E)-farnesal + NADH + H+  (CCO-CYTOSOL)

2649. RXN-10856, EC 5.1.99.8
   7,8-dihydroneopterin <=> 7,8-dihydromonapterin  (CCO-CYTOSOL)
   Genes: (b3058) or (AT3G11750)

2650. L-Ornithine-ABC transport, EC 3.6.3.21
   ATP [CCO-CYTOSOL] + L-ornithine [CCO-PERI-BAC] + H2O [CCO-CYTOSOL] => ADP [CCO-CYTOSOL] + phosphate [CCO-CYTOSOL] + L-ornithine [CCO-CYTOSOL] + H+ [CCO-CYTOSOL]

2651. RXN-15070, EC 2.1.1.-
   demethyllactenocin + S-adenosyl-L-methionine => lactenocin + S-adenosyl-L-homocysteine + H+  (CCO-CYTOSOL)
   Genes: G-17891

2652. RXN-15071, EC 2.1.1.-
   lactenocin + S-adenosyl-L-methionine => desmycosin + S-adenosyl-L-homocysteine + H+  (CCO-CYTOSOL)
   Genes: G-17892

2653. Cotransport of L-glycine and H+
   2 glycine [CCO-OUT] + 2 H+ [CCO-OUT] <=> 2 glycine [CCO-IN] + 2 H+ [CCO-IN]